Starch and sucrose metabolism in Pantoea sp. (strain At-9b)
Subsystem of Path2Models BMID000000141128, a genome-scale metabolic model of Pantoea sp. (strain At-9b). It holds 33 reactions and 48 genes.
The model assigns no subsystems; reactions are grouped by the KEGG pathway of their KEGG reaction, so a group may be only a fragment of its pathway. Arrows are two-way because the pipeline did not curate directions.

1. alpha-D-Glucose 6-phosphate ketol-isomerase, EC 5.3.1.9
   beta-D-fructofuranose 6-phosphate(2-) ⇌ alpha-D-glucose 6-phosphate(2-)  (intracellular)
   Genes: Pat9b_0237 or MetaCyc_GI0L_256_MONOMER

2. alpha-D-Glucose 1-phosphate 1,6-phosphomutase, EC 5.4.2.10, 5.4.2.2, 5.4.2.5, 5.4.2.6, 5.4.2.8
   alpha-D-glucose 6-phosphate(2-) ⇌ alpha-D-glucose 1-phosphate(2-)  (intracellular)
   Genes: Pat9b_1097 or MetaCyc_GI0L_1140_MONOMER

3. UTP:alpha-D-glucose-1-phosphate uridylyltransferase, EC 2.7.7.9
   H(+) + diphosphate(3-) + UDP-D-glucose(2-) ⇌ H(+) + UTP (3-) + alpha-D-glucose 1-phosphate(2-)  (intracellular)
   Genes: Pat9b_2183 or Pat9b_2585 or MetaCyc_GI0L_2238_MONOMER

4. UDP-glucose glucophosphohydrolase, EC 3.6.1.45, 3.6.1.8, 3.6.1.9
   H2O + UDP-D-glucose(2-) ⇌ 2 H(+) + UMP(2-) + alpha-D-glucose 1-phosphate(2-)  (intracellular)
   Genes: Pat9b_3094

5. ATP:alpha-D-glucose-1-phosphate adenylyltransferase, EC 2.7.7.27
   H(+) + ATP + alpha-D-glucose 1-phosphate(2-) ⇌ diphosphate(3-) + ADP-D-glucose  (intracellular)
   Genes: Pat9b_0245 or MetaCyc_GI0L_264_MONOMER

6. ADP-glucose:1,4-alpha-D-glucan 4-alpha-D-glucosyltransferase, EC 2.4.1.21
   linear maltodextrin + ADP ⇌ ADP-D-glucose + linear maltodextrin  (intracellular)
   Genes: Pat9b_0246

7. 1,4-alpha-D-Glucan:1,4-alpha-D-glucan 6-alpha-D-(1,4-alpha-D-glucano)-transferase, EC 2.4.1.18
   linear maltodextrin ⇌ starch  (intracellular)
   Genes: Pat9b_0243

8. 1,4-alpha-D-Glucan glucanohydrolase, EC 3.2.1.1
   starch ⇌ starch + H2O  (intracellular)
   Genes: Pat9b_4889

9. 1,4-alpha-D-Glucan:orthophosphate alpha-D-glucosyltransferase, EC 2.4.1.1
   linear maltodextrin + alpha-D-glucose 1-phosphate(2-) ⇌ starch + phosphate  (intracellular)
   Genes: Pat9b_0247 or Pat9b_3713 or Pat9b_5619

10. R09995
   alpha,alpha-trehalose ⇌ starch  (intracellular)
   Genes: Pat9b_0244 or Pat9b_5744 or Pat9b_5745

11. 1,4-alpha-D-Glucan:1,4-alpha-D-glucan 4-alpha-D-glycosyltransferase, EC 2.4.1.25
   maltose ⇌ D-glucopyranose + linear maltodextrin  (intracellular)
   Genes: Pat9b_3712 or Pat9b_5620

12. alpha,alpha-trehalose glucohydrolase, EC 3.2.1.28
   alpha,alpha-trehalose + H2O ⇌ 2 D-glucopyranose  (intracellular)
   Genes: Pat9b_1557 or Pat9b_3281

13. sucrose:phosphate alpha-D-glucosyltransferase, EC 2.4.1.7
   sucrose + phosphate ⇌ beta-D-fructofuranose + alpha-D-glucose 1-phosphate(2-)  (intracellular)
   Genes: Pat9b_3707

14. ATP:D-fructose 6-phosphotransferase, EC 2.7.1.1, 2.7.1.4
   H(+) + ADP + beta-D-fructofuranose 6-phosphate(2-) ⇌ beta-D-fructofuranose + ATP  (intracellular)
   Genes: Pat9b_0890 or Pat9b_4143 or MetaCyc_GI0L_5605_MONOMER

15. Sucrose 6-phosphate fructohydrolase, EC 3.2.1.26, 3.2.1.-
   H2O + Sucrose 6-phosphate ⇌ beta-D-fructofuranose + alpha-D-glucose 6-phosphate(2-)  (intracellular)
   Genes: Pat9b_4146

16. ATP:alpha-D-glucose 6-phosphotransferase, EC 2.7.1.1, 2.7.1.2
   H(+) + alpha-D-glucose 6-phosphate(2-) + ADP ⇌ ATP + alpha-D-glucose  (intracellular)
   Genes: Pat9b_2817

17. sucrose alpha-glucohydrolase, EC 3.2.1.20, 3.2.1.21, 3.2.1.22, 3.2.1.26, 3.2.1.48
   sucrose + H2O ⇌ beta-D-fructofuranose + alpha-D-glucose  (intracellular)
   Genes: Pat9b_4146

18. D-Glucoside glucohydrolase, EC 3.2.1.21
   H2O + D-glucoside ⇌ a primary alcohol + alpha-D-glucose  (intracellular)
   Genes: Pat9b_1193 or Pat9b_5447

19. maltose glucohydrolase, EC 3.2.1.20
   maltose + H2O ⇌ 2 alpha-D-glucose  (intracellular)
   Genes: Pat9b_3712 or Pat9b_5620

20. alpha-D-Glucose 6-phosphate phosphohydrolase, EC 3.1.3.9
   H2O + alpha-D-glucose 6-phosphate(2-) ⇌ phosphate + alpha-D-glucose  (intracellular)
   Genes: Pat9b_2817

21. D-Glucose-1-phosphate:D-glucose-1-phosphate 6-phosphotransferase, EC 2.7.1.41
   alpha-D-glucose 1,6-bisphosphate(4-) + alpha-D-glucose ⇌ 2 alpha-D-glucose 1-phosphate(2-)  (intracellular)
   Genes: Pat9b_1384

22. UDPglucose:D-glucose-6-phosphate 1-alpha-D-glucosyltransferase, EC 2.4.1.15
   H(+) + UDP + alpha,alpha-trehalose 6-phosphate(2-) ⇌ alpha-D-glucose 6-phosphate(2-) + UDP-D-glucose(2-)  (intracellular)
   Genes: Pat9b_0421 or Pat9b_1597 or MetaCyc_GI0L_440_MONOMER or MetaCyc_GI0L_1648_MONOMER

23. UDP-glucose:NAD+ 6-oxidoreductase, EC 1.1.1.22
   H2O + UDP-D-glucose(2-) + 2 NAD(+) ⇌ 3 H(+) + 2 NADH(2-) + UDP-alpha-D-glucuronate(3-)  (intracellular)
   Genes: Pat9b_2182 or MetaCyc_GI0L_2237_MONOMER

24. UDP-glucuronate 4-epimerase, EC 5.1.3.6
   UDP-alpha-D-galacturonate ⇌ UDP-alpha-D-glucuronate(3-)  (intracellular)
   Genes: Pat9b_2181

25. UDP-glucose:glycogen 4-alpha-D-glucosyltransferase, EC 2.4.1.12
   UDP + Cellulose ⇌ UDP-D-glucose(2-) + Cellulose  (intracellular)
   Genes: Pat9b_0114 or Pat9b_0122

26. 1,4-beta-D-Glucan glucohydrolase, EC 3.2.1.21
   H2O + Cellulose ⇌ beta-D-glucose + Cellulose  (intracellular)
   Genes: Pat9b_1193 or Pat9b_5447

27. cellobiose glucohydrolase, EC 3.2.1.21
   H2O + cellobiose ⇌ 2 beta-D-glucose  (intracellular)
   Genes: Pat9b_1193 or Pat9b_5447

28. 1,4-(1,3;1,4)-beta-D-Glucan 4-glucanohydrolase, EC 3.2.1.4, 3.2.1.91
   H2O + Cellulose ⇌ cellobiose + Cellulose  (intracellular)
   Genes: Pat9b_0118

29. Trehalose-6-phosphate phosphohydrolase, EC 3.1.3.12
   H2O + alpha,alpha-trehalose 6-phosphate(2-) ⇌ alpha,alpha-trehalose + phosphate  (intracellular)
   Genes: Pat9b_1596 or MetaCyc_GI0L_1647_MONOMER

30. R02780, EC 2.7.1.69
   2 H(+) + alpha,alpha-trehalose 6-phosphate(2-) + Protein histidine ⇌ alpha,alpha-trehalose + Protein N(pi)-phospho-L-histidine  (intracellular)
   Genes: Pat9b_2840

31. Protein-N(pai)-phosphohistidine:sugar N(pai)-phosphotransferase, EC 2.7.1.69
   2 H(+) + maltose 6'-phosphate(2-) + Protein histidine ⇌ maltose + Protein N(pi)-phospho-L-histidine  (intracellular)
   Genes: Pat9b_1757 or Pat9b_2058 or Pat9b_2840

32. sucrose-6F-phosphate phosphohydrolase, EC 3.1.3.24
   sucrose + phosphate ⇌ sucrose 6(F)-phosphate(2-) + H2O  (intracellular)
   Genes: MetaCyc_GI0L_5608_MONOMER

33. beta-D-Glucose 1-phosphate 1,6-phosphomutase, EC 5.4.2.6
   beta-D-glucose 1-phosphate(2-) ⇌ beta-D-glucose 6-phosphate(2-)  (intracellular)